A KEGG organism pathway
Organism: Cellvibrio sp. PSBB023 (Prokaryotes > Bacteria > other Gammaproteobacteria > Cellvibrio)
The steps and any description are KEGG's general ones. This genome's genes are matched to them by orthology.

Reaction sequence 1:
(1) UMP <=> UDP. ATP + UMP <=> ADP + UDP (R00158, EC 2.7.4.22). Catalysed by uridylate kinase: B0D95_01655.
(2) UDP <=> UTP. ATP + UDP <=> ADP + UTP (R00156, EC 2.7.4.6). Catalysed by nucleoside-diphosphate kinase: B0D95_03355.
(3) UTP => CTP. ATP + UTP + Ammonia <=> ADP + Orthophosphate + CTP (R00571, EC 6.3.4.2). Catalysed by CTP synthase: pyrG (B0D95_06880). Alternatively: ATP + UTP + L-Glutamine + H2O <=> ADP + Orthophosphate + CTP + L-Glutamate (R00573, EC 6.3.4.2). Catalysed by CTP synthase: pyrG.
(4) CTP <=> CDP. ATP + CDP <=> ADP + CTP (R00570, EC 2.7.4.6). Catalysed by nucleoside-diphosphate kinase: B0D95_03355.

Reaction sequence 2:
(1) ADP => dADP. dADP + Thioredoxin disulfide + H2O <=> Thioredoxin + ADP (R02017, EC 1.17.4.1). Catalysed by ribonucleoside-diphosphate reductase alpha chain: B0D95_06240; ribonucleoside-diphosphate reductase beta chain: B0D95_06245.
(2) dADP => dATP. ATP + dADP <=> ADP + dATP (R01137, EC 2.7.4.6). Catalysed by nucleoside-diphosphate kinase: B0D95_03355.
(3) New starting compound: GDP => dGDP. dGDP + Thioredoxin disulfide + H2O <=> GDP + Thioredoxin (R02019, EC 1.17.4.1). Catalysed by ribonucleoside-diphosphate reductase alpha chain: B0D95_06240; ribonucleoside-diphosphate reductase beta chain: B0D95_06245.
(4) dGDP => dGTP. ATP + dGDP <=> ADP + dGTP (R01857, EC 2.7.4.6). Catalysed by nucleoside-diphosphate kinase: B0D95_03355.
(5) New starting compound: CDP => dCDP. dCDP + Thioredoxin disulfide + H2O <=> Thioredoxin + CDP (R02024, EC 1.17.4.1). Catalysed by ribonucleoside-diphosphate reductase alpha chain: B0D95_06240; ribonucleoside-diphosphate reductase beta chain: B0D95_06245.
(6) dCDP <=> dCTP. ATP + dCDP <=> ADP + dCTP (R02326, EC 2.7.4.6). Catalysed by nucleoside-diphosphate kinase: B0D95_03355.
(7) New starting compound: UDP => dUDP. dUDP + Thioredoxin disulfide + H2O <=> Thioredoxin + UDP (R02018, EC 1.17.4.1). Catalysed by ribonucleoside-diphosphate reductase alpha chain: B0D95_06240; ribonucleoside-diphosphate reductase beta chain: B0D95_06245.
(8) dUDP <=> dUTP. ATP + dUDP <=> ADP + dUTP (R02331, EC 2.7.4.6). Catalysed by nucleoside-diphosphate kinase: B0D95_03355.

Reaction sequence 3:
(1) L-Glutamine => Carbamoyl phosphate. 2 ATP + L-Glutamine + HCO3- + H2O <=> 2 ADP + Orthophosphate + L-Glutamate + Carbamoyl phosphate (R00575, EC 6.3.5.5). Catalysed by carbamoyl-phosphate synthase large subunit: carB (B0D95_08845); carbamoyl-phosphate synthase small subunit: B0D95_08850.
(2) Carbamoyl phosphate => N-Carbamoyl-L-aspartate. Carbamoyl phosphate + L-Aspartate <=> Orthophosphate + N-Carbamoyl-L-aspartate (R01397, EC 2.1.3.2). Catalysed by aspartate carbamoyltransferase catalytic subunit: B0D95_06015.
(3) N-Carbamoyl-L-aspartate <=> (S)-Dihydroorotate. (S)-Dihydroorotate + H2O <=> N-Carbamoyl-L-aspartate (R01993, EC 3.5.2.3). Catalysed by dihydroorotase: B0D95_08500.
(4) (S)-Dihydroorotate <=> Orotate. (S)-Dihydroorotate + Quinone <=> Orotate + Hydroquinone (R01868, EC 1.3.5.2). Catalysed by dihydroorotate dehydrogenase: B0D95_06630.
(5) Orotate + 5-Phospho-alpha-D-ribose 1-diphosphate <=> Orotidine 5'-phosphate. Orotidine 5'-phosphate + Diphosphate <=> Orotate + 5-Phospho-alpha-D-ribose 1-diphosphate (R01870, EC 2.4.2.10). Catalysed by orotate phosphoribosyltransferase: B0D95_15355.
(6) Orotidine 5'-phosphate => UMP. Orotidine 5'-phosphate <=> UMP + CO2 (R00965, EC 4.1.1.23). Catalysed by orotidine-5'-phosphate decarboxylase: B0D95_04245.

Reaction sequence 4 (genes listed for only part of it):
(1) UDP => dUDP. Reaction R02018 (B0D95_06240, B0D95_06245), as in step 7 of reaction sequence 2.
(2) dUDP <=> dUTP. Reaction R02331 (B0D95_03355), as in step 8 of reaction sequence 2.
(3) dUTP => dUMP. Reaction R02100. No gene is listed for this step.
(4) dUMP => dTMP. dUMP + 5,10-Methylenetetrahydrofolate <=> Dihydrofolate + dTMP (R02101, EC 2.1.1.45). Catalysed by thymidylate synthase: B0D95_16865.
(5) dTMP => dTDP. ATP + dTMP <=> ADP + dTDP (R02094, EC 2.7.4.9). Catalysed by dTMP kinase: B0D95_05405.
(6) dTDP <=> dTTP. ATP + dTDP <=> ADP + dTTP (R02093, EC 2.7.4.6). Catalysed by nucleoside-diphosphate kinase: B0D95_03355.

Further reactions:
- UMP => Uridine. UMP + H2O <=> Uridine + Orthophosphate (R00963, EC 3.1.3.5). Catalysed by 5'-nucleotidase: B0D95_04765.
- UMP => Uracil. UMP + H2O <=> Uracil + D-Ribose 5-phosphate (R12955, EC 3.2.2.10). Catalysed by pyrimidine/purine-5'-nucleotide nucleosidase: B0D95_01845.
- Uridine <=> Uracil. Uridine + Orthophosphate <=> Uracil + alpha-D-Ribose 1-phosphate (R01876, EC 2.4.2.2). Catalysed by purine/pyrimidine-nucleoside phosphorylase: B0D95_04665.
- dUMP => dUDP. ATP + dUMP <=> ADP + dUDP (R02098, EC 2.7.4.9). Catalysed by dTMP kinase: B0D95_05405.
- dUMP => Deoxyuridine. dUMP + H2O <=> Deoxyuridine + Orthophosphate (R02102, EC 3.1.3.5). Catalysed by 5'-nucleotidase: B0D95_04765.
- dTMP => Thymidine. dTMP + H2O <=> Thymidine + Orthophosphate (R01569, EC 3.1.3.5). Catalysed by 5'-nucleotidase: B0D95_04765.
- dTMP => Thymine. dTMP + H2O <=> Thymine + 2-Deoxy-D-ribose 1-phosphate (R12956, EC 3.2.2.10). Catalysed by pyrimidine/purine-5'-nucleotide nucleosidase: B0D95_01845.
- Thymidine <=> Thymine + 2-Deoxy-D-ribose 1-phosphate. Thymidine + Orthophosphate <=> Thymine + 2-Deoxy-D-ribose 1-phosphate (R01570, EC 2.4.2.2). Catalysed by purine/pyrimidine-nucleoside phosphorylase: B0D95_04665.
- dTTP => dTMP. dTTP + H2O <=> dTMP + Diphosphate (R11323, EC 3.6.1.9, 3.6.1.-). Catalysed by nucleoside triphosphate diphosphatase: B0D95_08430; nucleoside triphosphate pyrophosphatase: B0D95_00155.
- UTP => UMP. UTP + H2O <=> UMP + Diphosphate (R00662, EC 3.6.1.9, 3.6.1.-). Catalysed by nucleoside triphosphate diphosphatase: B0D95_08430; nucleoside triphosphate pyrophosphatase: B0D95_00155; UTP pyrophosphatase: B0D95_09025.
- CTP => CMP. CTP + H2O <=> CMP + Diphosphate (R00515, EC 3.6.1.9, 3.6.1.-). Catalysed by nucleoside triphosphate diphosphatase: B0D95_08430; nucleoside triphosphate pyrophosphatase: B0D95_00155.
- CMP => Cytosine. CMP + H2O <=> Cytosine + D-Ribose 5-phosphate (R00510, EC 3.2.2.10). Catalysed by pyrimidine/purine-5'-nucleotide nucleosidase: B0D95_01845.
- Cytosine <=> Cytidine. Cytidine + Orthophosphate <=> Cytosine + alpha-D-Ribose 1-phosphate (R02296, EC 2.4.2.2). Catalysed by purine/pyrimidine-nucleoside phosphorylase: B0D95_04665.
- CMP => Cytidine. CMP + H2O <=> Cytidine + Orthophosphate (R00511, EC 3.1.3.5). Catalysed by 5'-nucleotidase: B0D95_04765.
- CMP <=> CDP. ATP + CMP <=> ADP + CDP (R00512, EC 2.7.4.25). Catalysed by CMP/dCMP kinase: B0D95_04250.
- dCMP => Deoxycytidine. dCMP + H2O <=> Deoxycytidine + Orthophosphate (R01664, EC 3.1.3.5). Catalysed by 5'-nucleotidase: B0D95_04765.
- dCMP <=> dCDP. ATP + dCMP <=> ADP + dCDP (R01665, EC 2.7.4.25). Catalysed by CMP/dCMP kinase: B0D95_04250.
- 2'-Deoxy-5-hydroxymethylcytidine-5'-diphosphate => 2'-Deoxy-5-hydroxymethylcytidine-5'-triphosphate. 2'-Deoxy-5-hydroxymethylcytidine-5'-diphosphate + ATP <=> 2'-Deoxy-5-hydroxymethylcytidine-5'-triphosphate + ADP (R00139, EC 2.7.4.6). Catalysed by nucleoside-diphosphate kinase: B0D95_03355.
- dCTP => dUTP. dCTP + H2O <=> dUTP + Ammonia (R02325, EC 3.5.4.13). Catalysed by dCTP deaminase: B0D95_03125.

This pathway is Pyrimidine metabolism - Cellvibrio sp. PSBB023.
KEGG pathway ceb00240
Class: Metabolism > Nucleotide metabolism

Modules complete in this genome:
- Pyrimidine ribonucleotide biosynthesis, UMP => UDP/UTP,CDP/CTP (M00052)
- Deoxyribonucleotide biosynthesis, ADP/GDP/CDP/UDP => dATP/dGTP/dCTP/dUTP (M00053)
